267747.3 (emmamglass/PATHGENN): Tryptophan metabolism
Organism: Cutibacterium acnes KPA171202
13 reactions and 10 genes.
The model file names no subsystems; reactions are grouped by the subsystem or pathway that their identifiers have in BiGG, VMH, KEGG or MetaCyc, so a group may be only a fragment of its pathway.
Gene identifiers with a prefix, such as pac:PPA0097, appear to be sequence matches in KEGG and can belong to other species.

1. Hydorogen-peroxide:hydrogen-peroxide oxidoreductase (rxn11962_c), EC 1.11.1.21, 1.11.1.6
   2 3-Hydroxyanthranilate + 4 O2 => 2 O2- + Cinnavalininate + 2 H2O2 + 2 H+  (cytosol)
   Genes: pac:PPA0097

2. Indole Acetamide Hydrolase (rxn38702_c), EC 3.5.1.4
   Indole-3-acetamide + H2O => Indoleacetate + NH3  (cytosol)
   Genes: lagg:B0E33_10030 or bsed:DN745_04490 or vei:Veis_0353 or pcn:TIB1ST10_10440

3. Indole-3-acetaldehyde:NAD+ oxidoreductase (rxn31901_c), EC 1.2.1.3
   H2O + NAD + Indoleacetaldehyde <=> NADH + 2 H+ + Indoleacetate  (cytosol)
   Genes: sld:T261_0279

4. L-Tryptophan Indole-Lyase (Deaminating; Pyruvate-Forming) (rxn00473_c), EC 4.1.99.1
   L-Tryptophan + H2O <=> indol + NH3 + Pyruvate  (cytosol)
   Genes: pac:PPA1068

5. Arylformamidase (rxn34212_c), EC 3.5.1.9
   N-Formylkynurenine + H2O <=> L-Kynurenine + Formate + H+  (cytosol)
   Genes: vpe:Varpa_1674

6. Aryl-formylamine amidohydrolase (rxn03362_c), EC 3.5.1.9
   5-Hydroxy-N-formylkynurenine + H2O <=> 5-Hydroxykynurenine + Formate + H+  (cytosol)
   Genes: vpe:Varpa_1674

7. N-Formylanthranilate amidohydrolase (rxn00729_c), EC 3.5.1.9
   Formylanthranilate + H2O <=> Formate + H+ + Anthranilate  (cytosol)
   Genes: vpe:Varpa_1674

8. 2-Oxoadipate Dehydrogenase Complex (rxn33618_c), EC 1.2.4.2, 1.8.1.4, 2.3.1.61
   NAD + CoA + 2-Oxoadipate <=> NADH + CO2 + Glutaryl-CoA  (cytosol)
   Genes: pac:PPA1261

9. Tryptamine:Oxygen Oxidoreductase(Deaminating) (rxn31773_c), EC 1.4.3.22, 1.4.3.4, 1.4.3.6
   Tryptamine + H2O + O2 => Indoleacetaldehyde + NH3 + H2O2  (cytosol)
   Genes: pad:TIIST44_05945

10. Serotonin Oxidase (rxn21114_c), EC 1.4.3.4
   Serotonin + H2O + O2 => 5-Hydroxyindoleacetaldehyde + NH3 + H2O2  (cytosol)
   Genes: pad:TIIST44_05945

11. 5-Hydroxyindoleacetaldehyde:NAD+ oxidoreductase (rxn33432_c), EC 1.2.1.3
   H2O + NAD + 5-Hydroxyindoleacetaldehyde <=> 5-Hydroxyindoleacetate + NADH + 2 H+  (cytosol)
   Genes: sld:T261_0279

12. 3-Hydroxykynurenamine:Oxygen Oxidoreductase(Deaminating)(Flavin-Containing) (rxn03358_c), EC 1.4.3.4
   3-Hydroxykynurenamine + O2 => Quinoline-4,8-diol + NH3 + H2O2  (cytosol)
   Genes: pad:TIIST44_05945

13. 5-Hydroxykynurenamine:Oxygen Oxidoreductase(Deaminating)(Flavin-Containing) (rxn03359_c), EC 1.4.3.4
   5-Hydroxykynurenamine + O2 => Quinoline-4,6-diol + NH3 + H2O2  (cytosol)
   Genes: pad:TIIST44_05945